Glycolysis / Gluconeogenesis in an organism or community that the file does not name
Subsystem of E. coli iJR904 (bioasp/meneco-pp), a genome-scale metabolic model of an organism or community that the file does not name. It holds 15 reactions.
The model file names no subsystems; reactions are grouped by the subsystem or pathway that their identifiers have in BiGG, VMH, KEGG or MetaCyc, so a group may be only a fragment of its pathway.

- D-Glycerate 2-phosphate ⇌ Phosphoenolpyruvate + H2O in the cytosol. Enolase (EC 4.2.1.11), no gene assigned.
- D-Glucose 1-phosphate + H2O → glc-D + Phosphate in the periplasm. Glucose-1-phosphatase (EC 3.1.3.10), no gene assigned.
- ADPglucose C16H23N5O15P2 → Glycogen C6H10O5 + ADP C10H12N5O10P2 + H+ in the cytosol. Glycogen synthase (ADPGlc) (EC 2.4.1.21), no gene assigned.
- Glycogen C6H10O5 → Branching glycogen in the cytosol. 1,4-alpha-glucan branching enzyme (glycogen -> bglycogen) (EC 2.4.1.18), no gene assigned.
- Branching glycogen + Phosphate → D-Glucose 1-phosphate in the cytosol. Glycogen phosphorylase (EC 2.4.1.1), no gene assigned.
- Branching glycogen → Glycogen C6H10O5 in the cytosol. Glycogen debranching enzyme (bglycogen -> glycogen) (EC 2.4.1.18), no gene assigned.
- Glycogen C6H10O5 + Phosphate → D-Glucose 1-phosphate in the cytosol. Glycogen phosphorylase, no gene assigned.
- ATP C10H12N5O13P3 + glc-D → ADP C10H12N5O10P2 + H+ + D-Glucose 6-phosphate in the cytosol. Hexokinase (D-glucose:ATP) (EC 2.7.1.1, 2.7.1.2), no gene assigned.
- D-Glucose 6-phosphate ⇌ D-Fructose 6-phosphate in the cytosol. Glucose-6-phosphate isomerase (EC 5.3.1.9), no gene assigned.
- D-Fructose 6-phosphate ⇌ Glyceraldehyde 3-phosphate + Dihydroxyacetone in the cytosol. Fructose 6-phosphate aldolase (EC 4.1.2), no gene assigned.
- D-Fructose 1,6-bisphosphate ⇌ Glyceraldehyde 3-phosphate + Dihydroxyacetone phosphate in the cytosol. Fructose-bisphosphate aldolase (EC 4.1.2.13), no gene assigned.
- Dihydroxyacetone phosphate ⇌ Glyceraldehyde 3-phosphate in the cytosol. Triose-phosphate isomerase (EC 5.3.1.1), no gene assigned.
- ATP C10H12N5O13P3 + D-Fructose 6-phosphate → ADP C10H12N5O10P2 + H+ + D-Fructose 1,6-bisphosphate in the cytosol. Phosphofructokinase (EC 2.7.1.11), no gene assigned.
- D-Glycerate 2-phosphate ⇌ 3-Phospho-D-glycerate in the cytosol. Phosphoglycerate mutase (EC 5.4.2.1, 5.4.2.11, 5.4.2.12), no gene assigned.
- ATP C10H12N5O13P3 + H2O + Pyruvate → Phosphoenolpyruvate + 2 H+ + Phosphate + AMP C10H12N5O7P in the cytosol. Phosphoenolpyruvate synthase (EC 2.7.9.2), no gene assigned.